GCF_000011065.1-checkpoint (canc1993/cheshire-gapfilling): Methionine Metabolism
Organism: an organism or community that the file does not name
18 reactions and 16 genes.
The model file names no subsystems; reactions are grouped by the subsystem or pathway that their identifiers have in BiGG, VMH, KEGG or MetaCyc, so a group may be only a fragment of its pathway.

1. Homoserine O trans acetylase (HSERTA), EC 2.3.1.31
   Acetyl-CoA + L-Homoserine <-> Coenzyme A + O Acetyl L homoserine  (cytosol)
   Genes: G_NP_811300_1 or NP_811326.1

2. O acetylhomoserine  thiol  lyase (AHSERL2), EC 2.5.1.49
   Hydrogen sulfide + O Acetyl L homoserine -> Acetate + H+ + L-Homocysteine  (cytosol)
   Genes: G_NP_810836_1 or NP_811300.1

3. Adenosylhomocysteinase (AHCi), EC 3.3.1.1
   S-Adenosyl-L-homocysteine + H2O <-> Adenosine + L-Homocysteine  (cytosol)
   Genes: NP_811709.1

4. Methionine synthase (METS), EC 2.1.1.13
   5-Methyltetrahydrofolate + L-Homocysteine -> H+ + L-Methionine + 5,6,7,8-Tetrahydrofolate  (cytosol)
   Genes: G_NP_809093_1 or NP_809162.1 or NP_809253.1

5. Methionine adenosyltransferase (METAT), EC 2.5.1.6
   ATP + H2O + L-Methionine -> S-Adenosyl-L-methionine + Phosphate + Diphosphate  (cytosol)
   Genes: NP_812131.1

6. Cytosine 5 methyltransferase (CYTOM), EC 2.1.1.37
   S-Adenosyl-L-methionine + Cytosine <-> S-Adenosyl-L-homocysteine + H+ + 5-Methylcytosine  (cytosol)

7. Methionine g lyase (METGL), EC 4.4.1.11
   H2O + L-Methionine -> 2-Oxobutanoate + Ammonium + Methanethiol  (cytosol)
   Genes: G_NP_810836_1 or NP_811300.1

8. Methionine oxidation (spontaneous) (METOX1s)
   Hydrogen peroxide + L-Methionine -> H2O + L-Methionine Sulfoxide  (cytosol)
   Genes: none (spontaneous)

9. L-methionine-S-oxide reductase (METSOXR1), EC 1.8.4.14
   L-Methionine Sulfoxide + Reduced thioredoxin -> H2O + L-Methionine + Oxidized thioredoxin  (cytosol)
   Genes: G_NP_809590_1 or NP_811142.1 or NP_811412.1

10. Methionine oxidation 2 (spontaneous) (METOX2s)
   Hydrogen peroxide + L-Methionine -> H2O + L-methionine-R-sulfoxide  (cytosol)
   Genes: none (spontaneous)

11. L-methionine-R-sulfoxide reductase (METSOXR2), EC 1.8.4.14
   L-methionine-R-sulfoxide + Reduced thioredoxin -> H2O + L-Methionine + Oxidized thioredoxin  (cytosol)
   Genes: G_NP_809590_1 or NP_811142.1 or NP_811412.1 or (G_NP_809590_1 and NP_811412.1) or (G_NP_811142_1 and NP_811412.1)

12. Homoserine O-succinyltransferase (HSST), EC 2.3.1.46
   L-Homoserine + Succinyl-CoA -> Coenzyme A + O-Succinyl-L-homoserine  (cytosol)
   Genes: NP_811326.1

13. O-succinylhomoserine lyase (L-cysteine) (SHSL1), EC 2.5.1.48
   L-Cysteine + O-Succinyl-L-homoserine -> L-Cystathionine + H+ + Succinate  (cytosol)
   Genes: G_NP_810836_1 or NP_811300.1

14. Cystathionine g lyase (CYSTGL), EC 4.4.1.1
   L-Cystathionine + H2O -> 2-Oxobutanoate + L-Cysteine + Ammonium  (cytosol)
   Genes: G_NP_810836_1 or NP_811300.1

15. Cystathionine b-lyase (CYSTL), EC 4.4.1.8
   L-Cystathionine + H2O -> L-Homocysteine + Ammonium + Pyruvate  (cytosol)
   Genes: G_NP_810311_1 or NP_811300.1 or NP_813049.1

16. O succinylhomoserine lyase  H2S (SHSL2), EC 2.5.1.-, 2.5.1.48
   Hydrogen sulfide + O-Succinyl-L-homoserine -> L-Homocysteine + Succinate  (cytosol)
   Genes: NP_810836.1

17. O-succinylhomoserine lyase (H2S) (SHSL2r), EC 2.5.1.48
   Hydrogen sulfide + O-Succinyl-L-homoserine -> H+ + L-Homocysteine + Succinate  (cytosol)
   Genes: NP_811300.1

18. O succinylhomoserine lyase  elimination   reversible (SHSL4r), EC 4.2.99.9
   H2O + O-Succinyl-L-homoserine -> 2-Oxobutanoate + H+ + Ammonium + Succinate  (cytosol)
   Genes: G_NP_810836_1 or NP_811300.1